AGORA2 Streptococcus pneumoniae GA47688: Glycine, serine, alanine, and threonine metabolism
Organism: Streptococcus pneumoniae GA47688
11 reactions and 8 genes.

- L-aspartate + ATP → 4-Phospho-L-aspartate + ADP in the cytosol. aspartate kinase, irreversible, encoded by 760844.3.401.peg.
- L-Aspartate 4-semialdehyde + NADP+ + phosphate ⇌ 4-Phospho-L-aspartate + H+ + NADPH in the cytosol. aspartate-semialdehyde dehydrogenase (EC 1.2.1.11), encoded by 760844.3.1263_2.peg. MetaNetX MNXR832.
- L-homoserine + NAD+ ⇌ L-Aspartate 4-semialdehyde + H+ + NADH in the cytosol. homoserine dehydrogenase (NADH) (EC 1.1.1.3), encoded by 760844.3.722.peg. MetaNetX MNXR3044.
- L-homoserine + NADP+ ⇌ L-Aspartate 4-semialdehyde + H+ + NADPH in the cytosol. homoserine dehydrogenase (NADPH) (EC 1.1.1.3), encoded by 760844.3.722.peg. MetaNetX MNXR3045.
- ATP + L-homoserine → ADP + H+ + O-phosphonato-L-homoserine(2-) in the cytosol. homoserine kinase (EC 2.7.1.39), encoded by 760844.3.721_6.peg. Rhea 13988; KEGG R01771; MetaNetX MNXR100737.
- H2O + O-phosphonato-L-homoserine(2-) → phosphate + L-threonine in the cytosol. Threonine Synthase (EC 4.2.3.1), encoded by 760844.3.1954.peg. KEGG R01466; MetaNetX MNXR104846.
- L-threonine → 2-Oxobutanoate + Ammonium in the cytosol. L-Threonine Deaminase (EC 4.3.1.19), encoded by 760844.3.438_1.peg. KEGG R00996; MetaNetX MNXR104714.
- 3-Phospho-D-glycerate + NAD+ ⇌ 3-phosphonatooxypyruvate(3-) + H+ + NADH in the cytosol. 3-Phospho-D-glycerateNAD+ 2-oxidoreductase (EC 1.1.1.95), no gene assigned. MetaNetX MNXR4184.
- 3-phosphonatooxypyruvate(3-) + L-glutamate → 2-Oxoglutarate + O-Phospho-L-serine in the cytosol. Phosphoserine Transaminase (EC 2.6.1.52), no gene assigned. Rhea 14332; KEGG R04173; MetaNetX MNXR103225.
- H2O + O-Phospho-L-serine → phosphate + L-serine in the cytosol. Phosphoserine Phosphatase (L-Serine) (EC 3.1.3.3), encoded by 760844.3.561_4.peg. Rhea 21211; KEGG R00582; MetaNetX MNXR103260.
- L-serine + 5,6,7,8-Tetrahydrofolate ⇌ Glycine + H2O + 5,10-Methylenetetrahydrofolate in the cytosol. Glycine Hydroxymethyltransferase, Reversible (EC 2.1.2.1), encoded by 760844.3.1272.peg. Rhea 15484; KEGG R00945; MetaNetX MNXR100142.